reductive glycine pathway of autotrophic CO2 fixation in an organism or community that the file does not name
Subsystem of SRR22360817_bin.27 (ParkinsonLab/Chicken_microbiome), a genome-scale metabolic model of an organism or community that the file does not name. It holds 6 reactions and 3 genes.

reaction | equation | compartment | EC | gene rule | PMID
Acetate:CoA ligase (AMP-forming) | ATP + CoA + Acetate => PPi + H+ + AMP + Acetyl-CoA | cytosol | 6.2.1.1 | k141_73723_1309_2952 | -
ATP:acetate phosphotransferase | ATP + Acetate <=> ADP + Acetylphosphate | cytosol | 2.7.2.1 | k141_160376_5322_4141 | -
ATP:acetate adenylyltransferase | ATP + Acetate => PPi + Acetyl adenylate | cytosol | 6.2.1.1 | k141_73723_1309_2952 | -
acetyl adenylate:CoA acetyltransferase | CoA + Acetyl adenylate => H+ + AMP + Acetyl-CoA | cytosol | 6.2.1.1 | k141_73723_1309_2952 | -
5,10-methylenetetrahydrofolate:NADP+ oxidoreductase | NADP + 5-10-Methylenetetrahydrofolate <=> NADPH + 5-10-Methenyltetrahydrofolate | cytosol | 1.5.1.5 | k141_25356_2_796 | -
5,10-Methenyltetrahydrofolate 5-hydrolase(decyclizing) | H2O + 5-10-Methenyltetrahydrofolate <=> H+ + 10-Formyltetrahydrofolate | cytosol | 3.5.4.9 | k141_25356_2_796 | -

Genes: k141_73723_1309_2952, k141_160376_5322_4141, k141_25356_2_796